Fatty acid degradation - Mannheimia varigena USDA-ARS-USMARC-1388
KEGG pathway mve00071
Organism: Mannheimia varigena USDA-ARS-USMARC-1388 (Prokaryotes > Bacteria > other Gammaproteobacteria > Mannheimia)
Genes are placed on KEGG's reference pathway by orthology. The organism may not use every step.
Only part of this genome's gene assignments is listed here.
Class: Metabolism > Lipid metabolism

[Reactions]
  3-Oxohexanoyl-CoA <=> Butanoyl-CoA + Acetyl-CoA. Acetyl-CoA + Butanoyl-CoA <=> CoA + 3-Oxohexanoyl-CoA (R01177, EC 2.3.1.9). Catalysed by acetyl-CoA C-acetyltransferase: X875_13740.
  Acetoacetyl-CoA <=> Acetyl-CoA. 2 Acetyl-CoA <=> CoA + Acetoacetyl-CoA (R00238, EC 2.3.1.9). Catalysed by acetyl-CoA C-acetyltransferase: X875_13740.
  Primary alcohol <=> Aldehyde. Primary alcohol + NAD+ <=> Aldehyde + NADH + H+ (R00623, EC 1.1.1.1). Catalysed by acetaldehyde dehydrogenase / alcohol dehydrogenase: X875_5990.
  Aldehyde <=> Fatty acid. Aldehyde + NAD+ + H2O <=> Fatty acid + NADH + H+ (R00631, EC 1.2.1.3). Catalysed by aldehyde dehydrogenase (NAD+): X875_3380.
